Nicotinate and nicotinamide metabolism in an organism or community that the file does not name
Subsystem of bin99.mdl (vicru93/Community-scale-metabolic-modelling-in-AD), a genome-scale metabolic model of an organism or community that the file does not name. It holds 9 reactions and 11 genes.
The model file names no subsystems; reactions are grouped by the subsystem or pathway that their identifiers have in BiGG, VMH, KEGG or MetaCyc, so a group may be only a fragment of its pathway.

1. Nicotinamide-D-ribonucleotide amidohydrolase (rxn01669_c0), EC 3.5.1.42
   H2O + Nicotinamide ribonucleotide <=> NH3 + Nicotinate ribonucleotide  (cytosol)
   Genes: bin99.fa_assembly.RAST.CDS.658
   Rhea 12401, 12403; KEGG R02322; MetaNetX MNXR101969

2. ATP:nicotinamide-nucleotide adenylyltransferase (rxn02155_c0), EC 2.7.7.1, 2.7.7.18
   ATP + Nicotinate ribonucleotide <=> PPi + Deamido-NAD  (cytosol)
   Genes: bin99.fa_assembly.RAST.CDS.1548 and bin99.fa_assembly.RAST.CDS.1548_mRNA
   Rhea 22861, 22863; KEGG R03005; MetaNetX MNXR101978

3. deamido-NAD+:ammonia ligase (AMP-forming) (rxn00138_c0), EC 6.3.5.1, 6.3.1.5
   ATP + NH3 + Deamido-NAD => NAD + PPi + AMP + 2 H+  (cytosol)
   Genes: bin99.fa_assembly.RAST.CDS.807 and bin99.fa_assembly.RAST.CDS.807_mRNA
   Rhea 21189, 21191; KEGG R00189; MetaNetX MNXR101897

4. Nicotinate D-ribonucleotide:diphosphate phosphoribosyltransferase (rxn01265_c0), EC 2.4.2.11
   PPi + Nicotinate ribonucleotide <=> PRPP + Niacin  (cytosol)
   Genes: bin99.fa_assembly.RAST.CDS.1106_mRNA and bin99.fa_assembly.RAST.CDS.1106
   Rhea 13396, 36166; KEGG R01724; MetaNetX MNXR101910, MNXR101909

5. nicotinic acid mononucleotide pyrophosphorylase (rxn08981_c0), EC 2.4.2.11, 6.3.4.21
   H2O + ATP + PRPP + Niacin => ADP + Phosphate + PPi + H+ + Nicotinate ribonucleotide  (cytosol)
   Genes: bin99.fa_assembly.RAST.CDS.1106_mRNA and bin99.fa_assembly.RAST.CDS.1106
   Rhea 13395, 36164; KEGG R01724

6. Nicotinate D-ribonucleoside:orthophosphate ribosyltransferase (rxn01647_c0), EC 2.4.2.1
   Phosphate + Nicotinate D-ribonucleoside <=> H+ + Niacin + Ribose 1-phosphate  (cytosol)
   Genes: bin99.fa_assembly.RAST.CDS.388 and bin99.fa_assembly.RAST.CDS.388_mRNA
   KEGG R02295; MetaNetX MNXR102011

7. N-Ribosylnicotinamide:orthophosphate ribosyltransferase (rxn01646_c0), EC 2.4.2.1
   Phosphate + N-Ribosylnicotinamide <=> H+ + Nicotinamide + Ribose 1-phosphate  (cytosol)
   Genes: bin99.fa_assembly.RAST.CDS.388 and bin99.fa_assembly.RAST.CDS.388_mRNA
   KEGG R02294; MetaNetX MNXR103048

8. ATP:nicotinamide-nucleotide adenylyltransferase (rxn00105_c0), EC 2.7.7.1, 2.7.7.18
   ATP + Nicotinamide ribonucleotide => NAD + PPi  (cytosol)
   Genes: bin99.fa_assembly.RAST.CDS.1548 and bin99.fa_assembly.RAST.CDS.1548_mRNA
   Rhea 21363, 21361; KEGG R00137; MetaNetX MNXR95841

9. ATP:NAD+ 2'-phosphotransferase (rxn00077_c0), EC 2.7.1.23
   ATP + NAD <=> NADP + ADP + H+  (cytosol)
   Genes: bin99.fa_assembly.RAST.CDS.392_mRNA and bin99.fa_assembly.RAST.CDS.392
   Rhea 18632, 18630; KEGG R00104; MetaNetX MNXR101882

Genes: bin99.fa_assembly.RAST.CDS.658, bin99.fa_assembly.RAST.CDS.1548, bin99.fa_assembly.RAST.CDS.1548_mRNA, bin99.fa_assembly.RAST.CDS.388, bin99.fa_assembly.RAST.CDS.388_mRNA, bin99.fa_assembly.RAST.CDS.1106_mRNA, bin99.fa_assembly.RAST.CDS.1106, bin99.fa_assembly.RAST.CDS.392_mRNA, bin99.fa_assembly.RAST.CDS.392, bin99.fa_assembly.RAST.CDS.807, bin99.fa_assembly.RAST.CDS.807_mRNA